One subsystem of blankName (saracardoso/Metabolic_Models), a genome-scale metabolic model of Homo sapiens: 4034 reactions and 586 genes (part 15 of 22).

2641. Thiamine Diphosphate Transport in via Anion Antiport, Mitochondria
   2 H2O [mitochondria] + thiamin-PP [cytosol] -> 2 H2O [cytosol] + thiamin-PP [mitochondria]
   Evidence: PMID 12014993
   MetaNetX MNXR104824

2642. Thiamine Triphosphate Transport in via Anion Antiport
   3 H2O [extracellular] + thiamin-PPP [cytosol] -> 3 H2O [cytosol] + thiamin-PPP [extracellular]
   Genes: SLC19A1
   Evidence: PMID 10542220, 14770311
   MetaNetX MNXR104826 Closed in the default model.

2643. Fatty Acid Intracellular Transport
   (5Z,8Z,11Z,14Z,17Z)-eicosapentaenoyl-CoA [cytosol] <-> (5Z,8Z,11Z,14Z,17Z)-eicosapentaenoyl-CoA [peroxisome]
   MetaNetX MNXR104902

2644. 27 Hydroxy Cholesterol Transport
   26-hydroxycholesterol [endoplasmic reticulum] <-> 26-hydroxycholesterol [mitochondria]
   MetaNetX MNXR105232

2645. Transport of 26-Hydroxycholesterol, Intracellular
   26-hydroxycholesterol [mitochondria] -> 26-hydroxycholesterol [cytosol] Closed in the default model.

2646. Transport of 26-Hydroxycholesterol, Extracellular Space, within Lipoproteins
   26-hydroxycholesterol [cytosol] -> 26-hydroxycholesterol [extracellular]
   Evidence: PMID 10998465

2647. 24 Trihydroxy Cholesterol Transport, EC 6.2.1.7
   cholest-5-ene-3beta,7alpha,24(S)-triol [endoplasmic reticulum] -> cholest-5-ene-3beta,7alpha,24(S)-triol [cytosol]
   MetaNetX MNXR105239 Closed in the default model.

2648. 24 Trihydroxy Cholesterol Transport, EC 6.2.1.7
   cholest-5-ene-3beta,7alpha,24(S)-triol [cytosol] <-> cholest-5-ene-3beta,7alpha,24(S)-triol [extracellular]
   MetaNetX MNXR105239

2649. 25 Trihydroxy Cholesterol Transport, EC 6.2.1.7
   cholest-5-ene-3beta,7alpha,25-triol [endoplasmic reticulum] -> cholest-5-ene-3beta,7alpha,25-triol [cytosol]
   MetaNetX MNXR105240 Closed in the default model.

2650. 25 Trihydroxy Cholesterol Transport, EC 6.2.1.7
   cholest-5-ene-3beta,7alpha,25-triol [cytosol] -> cholest-5-ene-3beta,7alpha,25-triol [extracellular]
   MetaNetX MNXR105240 Closed in the default model.

2651. 27 Trihydroxy Cholesterol Transport
   cholest-5-ene-3beta,7alpha,27-triol [endoplasmic reticulum] -> cholest-5-ene-3beta,7alpha,27-triol [cytosol]
   MetaNetX MNXR105241 Closed in the default model.

2652. 27 Trihydroxy Cholesterol Transport
   cholest-5-ene-3beta,7alpha,27-triol [cytosol] -> cholest-5-ene-3beta,7alpha,27-triol [extracellular]
   MetaNetX MNXR105241 Closed in the default model.

2653. Transport Reaction
   arachidonate [lysosome] -> arachidonate [endoplasmic reticulum]
   Evidence: PMID 11023036, 12739169, 12856180, 12883891, 1554704, 18021224, 4553030, 793184, 8725559, 8781017
   MetaNetX MNXR95918

2654. Transport Reaction
   palmitate [lysosome] -> palmitate [endoplasmic reticulum]
   Evidence: PMID 11023036, 12739169, 12856180, 12883891, 1554704, 18021224, 4553030, 793184, 8725559, 8781017 Closed in the default model.

2655. Solute Carrier Family 27 (Fatty Acid Transporter), Member 5 Tcdb:4.C.1.1.5 Tcdb:4.C.1.1.8
   stearidonic acid [lysosome] -> stearidonic acid [endoplasmic reticulum]
   Genes: SLC27A5
   Evidence: PMID 11023036, 12739169, 12856180, 12883891, 1554704, 18021224, 4553030, 793184, 8725559, 8781017
   MetaNetX MNXR104604

2656. Vesicular Transport
   linoleate [lysosome] -> linoleate [endoplasmic reticulum]
   Evidence: PMID 11023036, 12739169, 12856180, 12883891, 1554704, 18021224, 4553030, 793184, 8725559, 8781017
   MetaNetX MNXR101107

2657. Postulated Transport Reaction
   choloyl-CoA [endoplasmic reticulum] <-> choloyl-CoA [cytosol]
   Evidence: PMID 10884298, 6469982
   MetaNetX MNXR105412

2658. MAR01656
   choloyl-CoA [cytosol] -> choloyl-CoA [peroxisome]
   Evidence: PMID 10884298, 6469982
   MetaNetX MNXR105412 Closed in the default model.

2659. MAR07758
   choloyl-CoA [cytosol] + H+ [inner mitochondria] -> choloyl-CoA [mitochondria] + H+ [mitochondria]
   Genes: DBI

2660. Postulated Transport Reaction
   25(R)DHCA-CoA [endoplasmic reticulum] + ATP [endoplasmic reticulum] + H2O [endoplasmic reticulum] -> 25(R)DHCA-CoA [peroxisome] + ADP [endoplasmic reticulum] + H+ [endoplasmic reticulum] + Pi [endoplasmic reticulum]
   Evidence: PMID 12543708, 17034878
   MetaNetX MNXR105423 Closed in the default model.

2661. Vesicular Transport
   ATP [peroxisome] + H2O [peroxisome] + taurocholate [peroxisome] -> ADP [peroxisome] + H+ [peroxisome] + Pi [peroxisome] + taurocholate [extracellular]
   Evidence: PMID 12663868, 14716480, 15209530, 15297262, 1599411, 17416343, 9068608
   Rhea 50053, 50052; MetaNetX MNXR104744 Closed in the default model.

2662. Vesicular Transport
   ATP [peroxisome] + H2O [peroxisome] + taurochenodeoxycholate [peroxisome] -> ADP [peroxisome] + H+ [peroxisome] + Pi [peroxisome] + taurochenodeoxycholate [extracellular]
   Evidence: PMID 15297262, 17416343
   Rhea 50065, 50064; MetaNetX MNXR105431 Closed in the default model.

2663. Vesicular Transport, EC 3.1.1.13
   gamma-linolenate [lysosome] -> gamma-linolenate [endoplasmic reticulum]
   Evidence: PMID 11023036, 12739169, 12856180, 12883891, 1554704, 18021224, 4553030, 793184, 8725559, 8781017
   MetaNetX MNXR101114 Closed in the default model.

2664. Vesicular Transport, EC 3.1.1.13
   oleate [lysosome] -> oleate [endoplasmic reticulum]
   Evidence: PMID 11023036, 12739169, 12856180, 12883891, 1554704, 18021224, 4553030, 793184, 8725559, 8781017
   MetaNetX MNXR99110 Closed in the default model.

2665. Vesicular Transport, EC 3.1.1.13
   palmitolate [lysosome] -> palmitolate [endoplasmic reticulum]
   Evidence: PMID 11023036, 12739169, 12856180, 12883891, 1554704, 18021224, 4553030, 793184, 8725559, 8781017
   MetaNetX MNXR99102 Closed in the default model.

2666. Vesicular Transport
   linolenate [lysosome] -> linolenate [endoplasmic reticulum]
   Evidence: PMID 11023036, 12739169, 12856180, 12883891, 1554704, 18021224, 4553030, 793184, 8725559, 8781017
   MetaNetX MNXR101110 Closed in the default model.

2667. Vesicular Transport
   dihomo-gamma-linolenate [lysosome] -> dihomo-gamma-linolenate [endoplasmic reticulum]
   Evidence: PMID 11023036, 12739169, 12856180, 12883891, 1554704, 18021224, 4553030, 793184, 8725559, 8781017
   MetaNetX MNXR97504

2668. Free Diffusion, EC 4.2.1.1
   formaldehyde [extracellular] <-> formaldehyde [cytosol]
   Evidence: PMID 10938543, 11493685, 12713833, 12747791, 14640555, 17259996, 17504134, 17826101, 7011879, 7672338
   MetaNetX MNXR99238

2669. MAR08532
   formaldehyde [cytosol] -> formaldehyde [mitochondria]
   MetaNetX MNXR99281 Closed in the default model.

2670. MAR03867
   formaldehyde [cytosol] -> formaldehyde [peroxisome] Closed in the default model.

2671. MAR08531
   formaldehyde [cytosol] -> formaldehyde [lysosome]
   MetaNetX MNXR99270 Closed in the default model.

2672. Facilitated Diffusion, EC 4.2.1.1
   Pi [cytosol] -> Pi [extracellular]
   Evidence: PMID 10938543, 11493685, 12713833, 12747791, 14640555, 17259996, 17504134, 17826101, 7011879, 7672338
   Rhea 32824, 32823; MetaNetX MNXR102871 Closed in the default model.

2673. Postulated Transport Reaction, EC 2.3.1.86
   palmitoleoyl-CoA [cytosol] -> palmitoleoyl-CoA [mitochondria]
   MetaNetX MNXR105477 Closed in the default model.

2674. Utilized Transport
   gamma-linolenoyl-CoA [cytosol] -> gamma-linolenoyl-CoA [endoplasmic reticulum]
   Evidence: PMID 10049700, 10574970, 11389679, 11557028, 11564694, 12824232, 12930836, 14574404, 16288981, 911815
   MetaNetX MNXR101111 Closed in the default model.

2675. Utilized Transport
   dihomo-gamma-linolenoyl-CoA [cytosol] <-> dihomo-gamma-linolenoyl-CoA [endoplasmic reticulum]
   Evidence: PMID 10049700, 10574970, 11389679, 11557028, 11564694, 12824232, 12930836, 14574404, 16288981, 911815
   MetaNetX MNXR106330

2676. Phosphate Transport In/Out via Na+ Symporter
   1.5 Na+ [extracellular] + Pi [extracellular] <-> 1.5 Na+ [cytosol] + Pi [cytosol]
   Genes: SLC20A1 or SLC20A2
   Evidence: PMID 12759754
   MetaNetX MNXR102875

2677. Transport of Acetylcarnitine from Peroxisomes to Cytosol
   O-acetylcarnitine [peroxisome] -> O-acetylcarnitine [cytosol]
   Genes: SLC25A20
   Evidence: PMID 11257506
   MetaNetX MNXR95412 Closed in the default model.

2678. O-Acetylcarnintine Transport into Mitochondria via Diffusion, EC 3.1.3.2
   O-acetylcarnitine [cytosol] <-> O-acetylcarnitine [mitochondria]
   Genes: SLC25A20
   Evidence: PMID 14598172, 977593
   MetaNetX MNXR95412

2679. Transport of O-Acetylcarnitine
   Na+ [cytosol] + O-acetylcarnitine [cytosol] <-> Na+ [extracellular] + O-acetylcarnitine [extracellular]
   Genes: SLC22A5

2680. Transport of Acetyl Carnitine
   O-acetylcarnitine [extracellular] -> O-acetylcarnitine [cytosol] Closed in the default model.

2681. Transport of Dimethylnonanoylcarnitine from Peroxisomes to Cytosol
   4,8-dimethylnonanoylcarnitine [peroxisome] -> 4,8-dimethylnonanoylcarnitine [cytosol]
   Genes: SLC25A20
   MetaNetX MNXR96433 Closed in the default model.

2682. Transport of Docosapentenoylcoa into Peroxisomes.
   (4Z,7Z,10Z,13Z,16Z)-docosapentaenoyl-CoA [cytosol] + ATP [cytosol] + H2O [cytosol] -> (4Z,7Z,10Z,13Z,16Z)-docosapentaenoyl-CoA [peroxisome] + ADP [cytosol] + H+ [cytosol] + Pi [cytosol]
   Genes: ABCD1 and ABCD2
   Evidence: PMID 18854420
   MetaNetX MNXR97195 Closed in the default model.

2683. Transport of 13-Docosenoylcoa into Peroxisomes
   ATP [cytosol] + H2O [cytosol] + 13-Docosenoyl Coenzyme A [cytosol] -> ADP [cytosol] + H+ [cytosol] + Pi [cytosol] + 13-Docosenoyl Coenzyme A [peroxisome]
   Genes: ABCD1 and ABCD2
   Evidence: PMID 18854420 Closed in the default model.

2684. Transport of Behenoylcoa into Peroxisomes
   ATP [cytosol] + docosanoyl-CoA [cytosol] + H2O [cytosol] -> ADP [cytosol] + docosanoyl-CoA [peroxisome] + H+ [cytosol] + Pi [cytosol]
   Genes: ABCD1 and ABCD2
   Evidence: PMID 18854420
   MetaNetX MNXR97683 Closed in the default model.

2685. Transport of Nervonylcoa into Peroxisomes
   (15Z)-tetracosenoyl-CoA [cytosol] + ATP [cytosol] + H2O [cytosol] -> (15Z)-tetracosenoyl-CoA [peroxisome] + ADP [cytosol] + H+ [cytosol] + Pi [cytosol]
   Genes: ABCD1 and ABCD2
   Evidence: PMID 18854420
   MetaNetX MNXR102021 Closed in the default model.

2686. Transport of Phytanoylcoa from Cytosol to Peroxisomes.
   ATP [cytosol] + H2O [cytosol] + phytanoyl-CoA [cytosol] -> ADP [cytosol] + H+ [cytosol] + phytanoyl-CoA [peroxisome] + Pi [cytosol]
   Genes: ABCD3
   Evidence: PMID 11356164
   MetaNetX MNXR104292

2687. Transport of Stearidonylcoa into Peroxisomes.
   (6Z,9Z,12Z,15Z)-octadecatetraenoyl-CoA [cytosol] + ATP [cytosol] + H2O [cytosol] -> ADP [cytosol] + H+ [cytosol] + Pi [cytosol] + (6Z,9Z,12Z,15Z)-octadecatetraenoyl-CoA [peroxisome]
   Genes: ABCD1
   MetaNetX MNXR104601

2688. Transport of Alanylalanine by the Apical Pept1 Amino Acid Transporters
   H+ [extracellular] + D-alanyl-D-alanine [extracellular] -> H+ [cytosol] + D-alanyl-D-alanine [cytosol]
   Genes: SLC15A1
   Evidence: PMID 7858848, 14965252, 14977407, 10330047
   MetaNetX MNXR95676 Closed in the default model.

2689. Transport of L-Carnosine by the Apical Pept1 Amino Acid Transporters
   H+ [extracellular] + carnosine [extracellular] -> carnosine [cytosol] + H+ [cytosol]
   Genes: SLC15A1
   Evidence: PMID 7858848, 14965252, 14977407, 10330047
   Rhea 64405, 64404; MetaNetX MNXR96451 Closed in the default model.

2690. Transport of Carnosine
   carnosine [extracellular] <-> carnosine [cytosol]

2691. Transport of Glycyl-Glycine by the Apical Pept1 Amino Acid Transporters
   Glycyl-Glycine [extracellular] -> Glycyl-Glycine [cytosol]
   Genes: SLC15A1
   Evidence: PMID 7858848, 14965252, 14977407, 10330047
   MetaNetX MNXR100346 Closed in the default model.

2692. Hydrolysis of Glycylycine for Uptake
   H2O + Glycyl-Glycine -> 2 glycine  (cytosol)
   Genes: CNDP2 or CNDP1
   Evidence: PMID 6993048, 4652039, 4919261, 20178671, 12473676
   MetaNetX MNXR100345 Closed in the default model.

2693. Transport of Glycylphenylalanine by the Apical Pept1 Amino Acid Transporters
   H+ [extracellular] + Glycyl-Phenylalanine [extracellular] -> H+ [cytosol] + Glycyl-Phenylalanine [cytosol]
   Genes: SLC15A1
   Evidence: PMID 7858848, 14965252, 14977407, 10330047
   MetaNetX MNXR100358 Closed in the default model.

2694. Transport of Glycylsarcosine by the Apical Pept1 Amino Acid Transporters
   H+ [extracellular] + Glycylsarcosine [extracellular] -> H+ [cytosol] + Glycylsarcosine [cytosol]
   Genes: SLC15A1
   Evidence: PMID 7858848, 14965252, 14977407, 10330047
   MetaNetX MNXR100362

2695. Transport of L-Histidine by Hpt3 Or Hpt4 Peptide Transporters
   H+ [lysosome] + histidine [lysosome] -> H+ [cytosol] + histidine [cytosol]
   Genes: SLC15A3 or SLC15A4
   Evidence: PMID 16289537, 12905028, 17681807
   MetaNetX MNXR100645

2696. Transport of Leucylglycine by the Apical Pept1 Amino Acid Transporters
   H+ [extracellular] + Leucyl-Glycine [extracellular] -> H+ [cytosol] + Leucyl-Glycine [cytosol]
   Genes: SLC15A1
   Evidence: PMID 7858848, 14965252, 14977407, 10330047
   MetaNetX MNXR101043 Closed in the default model.

2697. Hydrolysis of Leucylglycine
   H2O + Leucyl-Glycine -> glycine + leucine  (cytosol)
   MetaNetX MNXR101042 Closed in the default model.

2698. Efflux of Alpha-Tocopherol into the Lyphatics in Chylomicrons
   alpha-tocopherol [cytosol] + ATP [cytosol] + H2O [cytosol] -> ADP [cytosol] + alpha-tocopherol [extracellular] + H+ [cytosol] + Pi [cytosol]
   Genes: ABCA1
   Evidence: PMID 15213020, 17320165
   MetaNetX MNXR105204 Closed in the default model.

2699. Transport of 3Aib_D into Mitochondria
   D-3-amino-isobutanoate [cytosol] <-> D-3-amino-isobutanoate [mitochondria]
   MetaNetX MNXR94852

2700. Diffusion of S-Adenosyl-L-Homocysteine
   SAH [mitochondria] <-> SAH [cytosol]
   Evidence: PMID 8283303
   MetaNetX MNXR95626

2701. Transport of Q10
   ubiquinone [extracellular] <-> ubiquinone [cytosol]
   MetaNetX MNXR97066

2702. Transport of dATP into Mitochondria
   dATP [cytosol] -> dATP [mitochondria]
   Evidence: PMID 16816105, 17403938
   MetaNetX MNXR97176 Closed in the default model.

2703. Transport of dCTP into Mitochondria
   dCTP [cytosol] -> dCTP [mitochondria]
   Evidence: PMID 16816105, 17403938
   MetaNetX MNXR97204 Closed in the default model.

2704. Transport of dGTP into Mitochondria
   dGTP [cytosol] -> dGTP [mitochondria]
   Evidence: PMID 16816105, 17403938
   MetaNetX MNXR97327 Closed in the default model.

2705. Transport of Dihydroxyacetone Phosphate into Cytosol
   DHAP [mitochondria] -> DHAP [cytosol]
   MetaNetX MNXR97366 Closed in the default model.

2706. MAR04393
   DHAP [cytosol] -> DHAP [peroxisome]
   Evidence: PMID 17045662
   MetaNetX MNXR97366 Closed in the default model.

2707. Transport of Dihydroxyacetone Phosphate
   DHAP [extracellular] <-> DHAP [cytosol]

2708. Transport of dTTP into Mitochondria
   dTTP [cytosol] -> dTTP [mitochondria]
   Evidence: PMID 16816105, 17403938
   MetaNetX MNXR97660 Closed in the default model.

2709. Acid Phosphatase (FMN), Extracellular
   H2O + FMN -> Pi + riboflavin  (extracellular)
   Genes: ACP1 or ALPI
   Rhea 35588, 35587; MetaNetX MNXR95393 Closed in the default model.

2710. MAR06505
   riboflavin [cytosol] <-> riboflavin [extracellular]
   Rhea 35018, 35015; MetaNetX MNXR104033

2711. MAR08730
   ATP [cytosol] + H2O [cytosol] + riboflavin [extracellular] -> ADP [cytosol] + H+ [cytosol] + Pi [cytosol] + riboflavin [cytosol]
   Genes: SLC52A3
   Rhea 61353, 61352; MetaNetX MNXR104031 Closed in the default model.

2712. Secretion of Riboflavin
   ATP [cytosol] + H2O [cytosol] + riboflavin [cytosol] -> ADP [cytosol] + H+ [cytosol] + Pi [cytosol] + riboflavin [extracellular]
   Genes: SLC52A1 or SLC52A2
   Evidence: PMID 21854757, 20463145
   Rhea 61353, 61352; MetaNetX MNXR104032 Closed in the default model.

2713. K Transport
   H+ [cytosol] + K+ [extracellular] -> H+ [extracellular] + K+ [cytosol]
   MetaNetX MNXR100939 Closed in the default model.

2714. Transport Reaction for Malate
   malate [peroxisome] -> malate [cytosol]
   Evidence: PMID 17173541
   MetaNetX MNXR101367 Closed in the default model.

2715. Transport of NAD into Mitochondria
   NAD+ [cytosol] -> NAD+ [mitochondria]
   MetaNetX MNXR101900 Closed in the default model.

2716. (R)-Pantetheine Amidohydrolase
   H2O + pantetheine -> pantothenate + cysteamine  (extracellular)
   MetaNetX MNXR103049 Closed in the default model.

2717. Cysteamine:Oxygen Oxidoreductase, Extracellular
   O2 + cysteamine -> H+ + hypotaurine  (extracellular)
   Rhea 14410, 14409; MetaNetX MNXR96988 Closed in the default model.

2718. MAR04721
   Na+ [extracellular] + pantothenate [extracellular] -> Na+ [cytosol] + pantothenate [cytosol]
   Genes: SLC5A6
   Evidence: PMID 10334869, 12603856, 17024033, 9516450
   MetaNetX MNXR103054

2719. Release of Pantothenate
   pantothenate [cytosol] -> pantothenate [extracellular]
   Evidence: PMID 21749321
   MetaNetX MNXR103051

2720. MAR08930
   ATP [cytosol] + H2O [cytosol] + 2 Na+ [extracellular] + pantothenate [extracellular] -> ADP [cytosol] + H+ [cytosol] + 2 Na+ [cytosol] + pantothenate [cytosol] + Pi [cytosol]
   Genes: SLC5A6
   MetaNetX MNXR103055

2721. MAR09607
   2 Na+ [extracellular] + pantothenate [extracellular] -> 2 Na+ [cytosol] + pantothenate [cytosol]
   Genes: SLC5A6

2722. Pantothenate Sodium Symporter Ii
   ATP [cytosol] + H2O [cytosol] + Na+ [extracellular] + pantothenate [extracellular] -> ADP [cytosol] + H+ [cytosol] + Na+ [cytosol] + pantothenate [cytosol] + Pi [cytosol]
   Genes: SLC5A6
   Evidence: PMID 10329687, 10334869, 12646417, 15561972, 9516450
   MetaNetX MNXR103055

2723. Transport of (R)-Pantothenate
   pantothenate [extracellular] -> pantothenate [cytosol]
   MetaNetX MNXR103051 Closed in the default model.

2724. Diphopshate Transporter, Mitochondrial
   PPi [cytosol] -> PPi [mitochondria]
   MetaNetX MNXR103112 Closed in the default model.

2725. Phosphopantetheine Adenylyltransferase, Extracellular
   ATP + H+ + phosphopantetheine -> PPi + dephospho-CoA  (extracellular)
   MetaNetX MNXR95892 Closed in the default model.

2726. Transport of Ubiquinol into Lymph
   ubiquinol [cytosol] <-> ubiquinol [extracellular]
   Evidence: PMID 17482886
   MetaNetX MNXR103390

2727. Secretion of Sulfocysteine into Extracellular Space
   S-Sulfo-L-Cysteine [cytosol] -> S-Sulfo-L-Cysteine [extracellular]
   Evidence: PMID 2621485
   MetaNetX MNXR104356 Closed in the default model.

2728. Transport of Ubiquinol into Cytosol
   ubiquinol [mitochondria] <-> ubiquinol [cytosol]
   MetaNetX MNXR103390

2729. Transport of Ubiquinone into Mitochondria
   ubiquinone [cytosol] <-> ubiquinone [mitochondria]
   MetaNetX MNXR97066

2730. Transport of 3- (4-Hydroxyphenyl)Pyruvate
   4-hydroxyphenylpyruvate [extracellular] <-> 4-hydroxyphenylpyruvate [cytosol]
   MetaNetX MNXR94846

2731. MAR06781
   4-hydroxyphenylpyruvate [cytosol] + H+ [cytosol] -> 4-hydroxyphenylpyruvate [mitochondria] + H+ [mitochondria]
   MetaNetX MNXR94845 Closed in the default model.

2732. Transport of 3-Methyl-2-Oxobutanoate
   3-methyl-2-oxobutyrate [extracellular] <-> 3-methyl-2-oxobutyrate [cytosol]
   MetaNetX MNXR94924

2733. MAR03746
   3-methyl-2-oxobutyrate [cytosol] <-> 3-methyl-2-oxobutyrate [mitochondria]

2734. 3-Methyl-2-Oxobutanoate Mitochondrial Transport via Proton Symport
   3-methyl-2-oxobutyrate [cytosol] + H+ [cytosol] -> 3-methyl-2-oxobutyrate [mitochondria] + H+ [mitochondria]
   Evidence: PMID 8428987
   MetaNetX MNXR94923 Closed in the default model.

2735. Transport of 3-Methyl-2-Oxopentanoate
   2-oxo-3-methylvalerate [extracellular] <-> 2-oxo-3-methylvalerate [cytosol]
   MetaNetX MNXR94926

2736. MAR08093
   2-oxo-3-methylvalerate [cytosol] + H+ [cytosol] -> 2-oxo-3-methylvalerate [mitochondria] + H+ [mitochondria]
   MetaNetX MNXR94927

2737. Transport of 4-Methyl-2-Oxopentanoate
   4-methyl-2-oxopentanoate [extracellular] <-> 4-methyl-2-oxopentanoate [cytosol]
   MetaNetX MNXR95035

2738. MAR08099
   4-methyl-2-oxopentanoate [cytosol] + H+ [cytosol] -> 4-methyl-2-oxopentanoate [mitochondria] + H+ [mitochondria]
   MetaNetX MNXR95034

2739. Transport of 5-S-Methyl-5-Thioadenosine
   5-methylthioadenosine [extracellular] <-> 5-methylthioadenosine [cytosol]
   MetaNetX MNXR95087

2740. Transport of 5-Oxoprolinate
   2 Na+ [extracellular] + 5-oxoproline [extracellular] <-> 5-oxoproline [cytosol] + 2 Na+ [cytosol]
   MetaNetX MNXR95092

2741. Transport of S-Adenosyl-L-Homocysteine
   SAH [extracellular] -> SAH [cytosol]
   MetaNetX MNXR95626 Closed in the default model.

2742. Transport of 5-Amino-1- (5-Phospho-D-Ribosyl)Imidazole-4-Carboxamide, EC 1.1.1.44
   AICAR [extracellular] <-> AICAR [cytosol]
   MetaNetX MNXR95641

2743. Transport of Anthranilate
   anthranilate [extracellular] <-> anthranilate [cytosol]
   MetaNetX MNXR95845

2744. Transport of N-Carbamoyl-L-Aspartate
   N-carbamoyl-L-aspartate [extracellular] <-> N-carbamoyl-L-aspartate [cytosol]
   MetaNetX MNXR96462

2745. Transport of Glyceraldehyde
   Na+ [extracellular] + glyceraldehyde [extracellular] <-> glyceraldehyde [cytosol] + Na+ [cytosol]

2746. Transport of 3-Ureidopropionate
   H+ [extracellular] + 3-ureidopropionate [extracellular] -> 3-ureidopropionate [cytosol] + H+ [cytosol] Closed in the default model.

2747. Transport of 3-Ureidopropionate
   3-ureidopropionate [extracellular] -> 3-ureidopropionate [cytosol] Closed in the default model.

2748. Transport of 3-Hydroxyanthranilate
   3-hydroxyanthranilate [extracellular] <-> 3-hydroxyanthranilate [cytosol]

2749. Transport of 2-Phospho-D-Glycerate
   2-phospho-D-glycerate [extracellular] <-> 2-phospho-D-glycerate [cytosol]

2750. Transport of Choline Phosphate
   phosphocholine [extracellular] <-> phosphocholine [cytosol]

2751. MAR08244
   phosphocholine [cytosol] -> phosphocholine [lysosome]
   MetaNetX MNXR96707 Closed in the default model.

2752. MAR08243
   phosphocholine [cytosol] -> phosphocholine [Golgi apparatus]
   MetaNetX MNXR96703 Closed in the default model.

2753. Choline Phosphate Intracellular Transport
   phosphocholine [cytosol] -> phosphocholine [nucleus] Closed in the default model.

2754. Transport of Cystine
   L-cystathionine [extracellular] <-> L-cystathionine [cytosol]

2755. Transport of dCMP
   dCMP [extracellular] -> dCMP [cytosol] Closed in the default model.

2756. DCMPtm
   dCMP [mitochondria] <-> dCMP [cytosol]

2757. Transport of Dimethylglycine
   dimethylglycine [extracellular] <-> dimethylglycine [cytosol]

2758. MAR08438
   dimethylglycine [cytosol] -> dimethylglycine [mitochondria]
   MetaNetX MNXR97522 Closed in the default model.

2759. Transport of Fumarate
   fumarate [extracellular] <-> fumarate [cytosol]
   MetaNetX MNXR99715

2760. MAR03971
   fumarate [cytosol] + Pi [mitochondria] -> fumarate [mitochondria] + Pi [cytosol]
   Genes: SLC25A10
   MetaNetX MNXR99716 Closed in the default model.

2761. MAR06521
   fumarate [cytosol] + thiosulfate [mitochondria] -> fumarate [mitochondria] + thiosulfate [cytosol]
   Genes: SLC25A10
   MetaNetX MNXR99710 Closed in the default model.

2762. MAR08741
   fumarate [cytosol] + sulfite [mitochondria] -> fumarate [mitochondria] + sulfite [cytosol]
   Genes: SLC25A10
   MetaNetX MNXR99716 Closed in the default model.

2763. MAR08742
   fumarate [cytosol] + sulfate [mitochondria] -> fumarate [mitochondria] + sulfate [cytosol]
   Genes: SLC25A10
   MetaNetX MNXR99710 Closed in the default model.

2764. Transport of Glycerophosphocholine
   sn-glycerol-3-PC [extracellular] <-> sn-glycerol-3-PC [cytosol]
   MetaNetX MNXR99874

2765. Transport of D-Glucuronate
   glucuronate [extracellular] <-> glucuronate [cytosol]

2766. MAR08887
   glucuronate [cytosol] + H+ [cytosol] <-> glucuronate [lysosome] + H+ [lysosome]
   Genes: SLC17A5
   MetaNetX MNXR100234

2767. MAR08886
   glucuronate [cytosol] -> glucuronate [endoplasmic reticulum]
   MetaNetX MNXR100235

2768. Transport of Xanthine
   xanthine [extracellular] <-> xanthine [cytosol]
   MetaNetX MNXR105226

2769. MAR04647
   xanthine [cytosol] -> xanthine [peroxisome] Closed in the default model.

2770. Transport of XMP
   xanthosine-5-phosphate [extracellular] -> xanthosine-5-phosphate [cytosol] Closed in the default model.

2771. Transport of Xanthosine
   xanthosine [extracellular] <-> xanthosine [cytosol]

2772. Transport of 3-Phospho-D-Glycerate
   3-phospho-D-glycerate [extracellular] <-> 3-phospho-D-glycerate [cytosol]

2773. MAR04367
   3-phospho-D-glycerate [cytosol] <-> 3-phospho-D-glycerate [mitochondria]
   Evidence: PMID 4358819
   MetaNetX MNXR94974

2774. Transport of UDP-Glucuronate
   UDP-glucuronate [extracellular] <-> UDP-glucuronate [cytosol]

2775. MAR07568, EC 2.4.1.212
   UDP-glucuronate [cytosol] + UDP-N-acetylglucosamine [cytosol] -> 2 H+ [cytosol] + hyaluronan biosynthesis, precursor 1 [extracellular] + 2 UDP [cytosol]
   Genes: HAS3 or HAS1 or HAS2
   MetaNetX MNXR100558 Closed in the default model.

2776. MAR07569, EC 2.4.1.212
   hyaluronan biosynthesis, precursor 1 [extracellular] + UDP-glucuronate [cytosol] + UDP-N-acetylglucosamine [cytosol] -> 2 H+ [cytosol] + hyaluronate [extracellular] + 2 UDP [cytosol]
   Genes: HAS3 or HAS1 or HAS2
   MetaNetX MNXR100559 Closed in the default model.

2777. MAR07570
   hyaluronate [extracellular] -> hyaluronate [lysosome]
   MetaNetX MNXR100564

2778. MAR04123
   UDP-glucuronate [cytosol] -> UDP-glucuronate [endoplasmic reticulum]
   Evidence: PMID 16611737, 18307097
   MetaNetX MNXR105066 Closed in the default model.

2779. Transport of IMP
   IMP [extracellular] <-> IMP [cytosol]

2780. Transport of Glycerophosphoric Acid
   sn-glycerol-3-phosphate [extracellular] <-> sn-glycerol-3-phosphate [cytosol]

2781. MAR06389
   Pi [mitochondria] + sn-glycerol-3-phosphate [cytosol] -> Pi [cytosol] + sn-glycerol-3-phosphate [mitochondria]
   Genes: SLC37A1
   Evidence: PMID 12811562
   MetaNetX MNXR100321

2782. MAR08891
   sn-glycerol-3-phosphate [cytosol] -> sn-glycerol-3-phosphate [mitochondria]
   MetaNetX MNXR100308 Closed in the default model.

2783. MAR05414
   sn-glycerol-3-phosphate [cytosol] -> sn-glycerol-3-phosphate [peroxisome]
   Evidence: PMID 17045662
   MetaNetX MNXR100308 Closed in the default model.

2784. Formation of Glycerol-3-Phosphate, EC 3.1.1.4
   Glycerol 2-Phosphate <-> sn-glycerol-3-phosphate  (cytosol)
   Evidence: PMID 182119, 3829393

2785. Transport of Nicotinate D-Ribonucleotide
   nicotinate ribonucleotide [extracellular] -> nicotinate ribonucleotide [cytosol] Closed in the default model.

2786. MAR04275
   nicotinate ribonucleotide [cytosol] -> nicotinate ribonucleotide [nucleus]
   MetaNetX MNXR101961 Closed in the default model.

2787. Transport of Orotidylic Acid
   orotidine-5-phosphate [extracellular] -> orotidine-5-phosphate [cytosol] Closed in the default model.

2788. Heme Transport by ABCg2
   ATP [cytosol] + H2O [cytosol] + heme [cytosol] -> ADP [cytosol] + H+ [cytosol] + heme [extracellular] + Pi [cytosol]
   Genes: ABCG2 Closed in the default model.

2789. Transport of L-Arginosuccinic Acid
   argininosuccinate [cytosol] -> argininosuccinate [extracellular]

2790. Transport of Azelaic Acid (C08261, Azelate), Extracellular
   azelaic acid [cytosol] <-> azelaic acid [extracellular]

2791. Secretion of 3-Methyl-Thio-Propionate, EC 3.1.1.3
   3-Methyl-Thio-Propionate [cytosol] -> 3-Methyl-Thio-Propionate [extracellular]
   Evidence: PMID 3899101, 3085650, 1770796, 3689352 Closed in the default model.

2792. Transport of Phenyl Lactate, EC 3.1.1.4
   H+ [cytosol] + Phenyllactate [cytosol] -> H+ [extracellular] + Phenyllactate [extracellular] Closed in the default model.

2793. Transport of 21-Hydroxypregnenolone, Active Transport, EC 3.1.1.4
   21-hydroxypregnenolone [cytosol] + ATP [cytosol] + H2O [cytosol] -> ADP [cytosol] + H+ [cytosol] + Pi [cytosol] + 21-hydroxypregnenolone [extracellular] Closed in the default model.

2794. Transport of 21-Hydroxypregnenolone, Diffusion, EC 3.1.1.4
   21-hydroxypregnenolone [cytosol] -> 21-hydroxypregnenolone [extracellular] Closed in the default model.

2795. Transport of 3- (4-Hydroxyphenyl)Lactate, EC 3.1.1.4
   4-hydroxyphenyllactate [cytosol] + H+ [cytosol] <-> H+ [extracellular] + 4-hydroxyphenyllactate [extracellular]

2796. Transport of 3- (3-Hydroxy-Phenyl)Propionate Hydroxy Derivative Glucuronide into Urine, EC 3.1.1.4
   3-(3-Hydroxy-Phenyl)Propionate Hydroxy Derivative Glucuronide [cytosol] <-> 3-(3-Hydroxy-Phenyl)Propionate Hydroxy Derivative Glucuronide [extracellular]
   Evidence: PMID 11375750

2797. Transpot of 3-Hydroxypropionate, EC 3.1.1.4
   hydracrylate [cytosol] <-> hydracrylate [extracellular]

2798. Transport of 3-Methoxytyramine, Diffusion, EC 3.1.1.4
   3-methoxytyramine [cytosol] -> 3-methoxytyramine [extracellular] Closed in the default model.

2799. Transport of 3-Ureidoisobutyrate, Diffusion, EC 3.1.1.4
   3-ureidoisobutyrate [cytosol] -> 3-ureidoisobutyrate [extracellular] Closed in the default model.

2800. Diffusion of 4-Acetamidobutanoate, EC 3.1.1.4
   4-acetamidobutanoate [extracellular] <-> 4-acetamidobutanoate [cytosol]

2801. Transport of 4- (Trimethylammonio)Butanoate, Sodium Symport, EC 3.1.1.4
   gamma-butyrobetaine [cytosol] + Na+ [cytosol] -> Na+ [extracellular] + gamma-butyrobetaine [extracellular] Closed in the default model.

2802. Transport of 4- (Trimethylammonio)Butanoate, Proton Symport, EC 3.1.1.4
   gamma-butyrobetaine [cytosol] + H+ [cytosol] <-> H+ [extracellular] + gamma-butyrobetaine [extracellular]

2803. Transport of 5, 6-Dihydrouracil, Sodium Symport, EC 3.1.1.4
   5,6-Dihydrouracil [cytosol] + Na+ [cytosol] <-> Na+ [extracellular] + 5,6-Dihydrouracil [extracellular]

2804. Transport of 5, 6-Dihydrouracil, Diffusion, EC 3.1.1.4
   5,6-Dihydrouracil [cytosol] -> 5,6-Dihydrouracil [extracellular] Closed in the default model.

2805. Transport of 5(S)-HPETE, Active Transport, EC 3.1.1.4
   5(S)-HPETE [cytosol] + ATP [cytosol] + H2O [cytosol] -> ADP [cytosol] + H+ [cytosol] + Pi [cytosol] + 5(S)-HPETE [extracellular]
   Evidence: PMID 9831619, 5555776, 23104810 Closed in the default model.

2806. Transport of 5(S)-HPETE, Diffusion, EC 3.1.1.4
   5(S)-HPETE [cytosol] -> 5(S)-HPETE [extracellular] Closed in the default model.

2807. D-Arabitol Transport via Diffusion, EC 3.1.1.4
   D-Arabitol [extracellular] -> D-Arabitol [cytosol] Closed in the default model.

2808. D-Arabitol Transport in via Proton Symporter, EC 3.1.1.4
   H+ [extracellular] + D-Arabitol [extracellular] <-> H+ [cytosol] + D-Arabitol [cytosol]
   MetaNetX MNXR95189

2809. Transport of N-Acetyl-L-Glutamate, Diffusion, EC 3.1.1.4
   N-acetyl-L-glutamate [cytosol] -> N-acetyl-L-glutamate [extracellular] Closed in the default model.

2810. Intra-Cellular Transport of Acetyl-Glycine, EC 3.1.1.4
   Acetyl-Glycine [mitochondria] <-> Acetyl-Glycine [cytosol]
   Evidence: PMID 24816252

2811. Extracellular Transport of Acetyl-Glycine, EC 3.1.1.4
   Acetyl-Glycine [cytosol] <-> Acetyl-Glycine [extracellular]
   Evidence: PMID 24816252

2812. Intracellular Transport of Acetyl-Lysine, EC 3.1.1.4
   Acetyl-L-Lysine [mitochondria] -> Acetyl-L-Lysine [cytosol] Closed in the default model.

2813. Transport of Acetyl-Lysine, Extracellular, EC 3.1.1.4
   Acetyl-L-Lysine [cytosol] -> Acetyl-L-Lysine [extracellular] Closed in the default model.

2814. Diffusion of N(2)-Acetyl-L-Ornithine, EC 3.1.1.4
   N-acetylornithine [cytosol] <-> N-acetylornithine [extracellular]

2815. Intra-Cellular Transport of Acetyl-Threonine, EC 3.1.1.4
   Acetyl-Threonine [mitochondria] -> Acetyl-Threonine [cytosol]
   Evidence: PMID 24816252 Closed in the default model.

2816. Extracellular Transport of Acetyl-Threonine, EC 3.1.1.4
   Acetyl-Threonine [cytosol] -> Acetyl-Threonine [extracellular]
   Evidence: PMID 24816252 Closed in the default model.

2817. Transport of Adipic Acid, Diffusion, EC 3.1.1.4
   Adipic Acid [cytosol] <-> Adipic Acid [extracellular]
   Evidence: PMID 20086080, 16829065, 19801636, 10446294

2818. Secretion of 2-Hydroxyadipic Acid, EC 3.1.1.4
   2-Hydroxyadipic Acid [cytosol] -> 2-Hydroxyadipic Acid [extracellular] Closed in the default model.

2819. Transport of Allantoin, EC 3.1.1.4
   allantoin [cytosol] <-> allantoin [extracellular]
   MetaNetX MNXR95771

2820. Transport of S-Adenosyl-L-Methionine, Paracellular Transport, EC 3.1.1.4
   SAM [cytosol] <-> SAM [extracellular]
   Evidence: PMID 15901349

2821. Secretion of 19-Hydroxyandrost-4-Ene-3, 17-Dione, EC 3.1.2.2
   19-Hydroxyandrost-4-Ene-3,17-Dione [cytosol] -> 19-Hydroxyandrost-4-Ene-3,17-Dione [extracellular] Closed in the default model.

2822. Transport of Biliverdin, EC 3.1.2.2
   biliverdin [cytosol] + Na+ [cytosol] -> Na+ [extracellular] + biliverdin [extracellular] Closed in the default model.

2823. (S)-2-Aminobutanoate, EC 3.1.2.2
   (S)-2-aminobutanoate [cytosol] <-> (S)-2-aminobutanoate [extracellular]

2824. Transport of N-Acetylmethionine, Extracellular, EC 3.1.4.2
   Na+ [cytosol] + N-acetylmethionine [cytosol] -> Na+ [extracellular] + N-acetylmethionine [extracellular]
   Genes: SLC13A3
   Evidence: PMID 15337171, 21554324 Closed in the default model.

2825. Transport of N-Acetylmethionine, Intracellular, EC 3.5.1.17
   N-acetylmethionine [cytosol] -> N-acetylmethionine [mitochondria]
   Evidence: PMID 15337171, 21554324 Closed in the default model.

2826. Transport of Lithocholate, Intracellular
   lithocholate [endoplasmic reticulum] -> lithocholate [cytosol] Closed in the default model.

2827. Transport of Lithocholate, Intracellular
   lithocholate [peroxisome] -> lithocholate [cytosol] Closed in the default model.

2828. Transport of Deoxycholate
   3alpha,12alpha-dihydroxy-5beta-cholanate [cytosol] + ATP [cytosol] + H2O [cytosol] -> ADP [cytosol] + H+ [cytosol] + Pi [cytosol] + 3alpha,12alpha-dihydroxy-5beta-cholanate [extracellular]
   Genes: ABCB11 or ABCC3 or ABCC11 Closed in the default model.

2829. Transport of 13(S)-HPODE, Active
   13(S)-HPODE [cytosol] + ATP [cytosol] + H2O [cytosol] -> ADP [cytosol] + H+ [cytosol] + Pi [cytosol] + 13(S)-HPODE [extracellular]
   Evidence: PMID 9831619, 5555776, 23104810 Closed in the default model.

2830. Transport of 13(S)-HPODE, Diffusion
   13(S)-HPODE [cytosol] <-> 13(S)-HPODE [extracellular]

2831. Transport of 5(S)-HETE, Active Transport
   5(S)-HETE [cytosol] + ATP [cytosol] + H2O [cytosol] -> ADP [cytosol] + H+ [cytosol] + Pi [cytosol] + 5(S)-HETE [extracellular]
   Evidence: PMID 9831619, 5555776, 23104810 Closed in the default model.

2832. Transport of 5(S)-HETE, Diffusion
   5(S)-HETE [cytosol] <-> 5(S)-HETE [extracellular]

2833. Transport of Taurodeoxycholate
   ATP [cytosol] + H2O [cytosol] + taurodeoxycholate [cytosol] -> ADP [cytosol] + H+ [cytosol] + Pi [cytosol] + taurodeoxycholate [extracellular]
   Genes: ABCB11 or ABCC3 or ABCC11
   Rhea 50081, 50080 Closed in the default model.

2834. Transport of Prostaglandin A2, Intracellular
   prostaglandin A2 [mitochondria] -> prostaglandin A2 [cytosol] Closed in the default model.

2835. Transport of Lipoxin A4, Proton Symport
   H+ [cytosol] + lipoxin A4 [cytosol] <-> H+ [extracellular] + lipoxin A4 [extracellular]
   Evidence: PMID 7810593

2836. Transport of Lipoxin B4, Proton Symport
   H+ [cytosol] + lipoxin B4 [cytosol] -> H+ [extracellular] + lipoxin B4 [extracellular]
   Evidence: PMID 7810593 Closed in the default model.

2837. Transport of Anandamide, Diffusion
   anandamide [cytosol] <-> anandamide [extracellular]
   Evidence: PMID 15979096, 15930521

2838. Transport of 5, 6-EET, Active Transport
   5,6-EET [cytosol] + ATP [cytosol] + H2O [cytosol] -> ADP [cytosol] + H+ [cytosol] + Pi [cytosol] + 5,6-EET [extracellular]
   Evidence: PMID 9831619, 5555776, 23104810 Closed in the default model.

2839. Transport of 5, 6-EET, Diffusion
   5,6-EET [cytosol] <-> 5,6-EET [extracellular]

2840. Transport of 8, 9-EET, Diffusion
   8,9-EET [cytosol] <-> 8,9-EET [extracellular]

2841. Transport of 8, 9-EET, Active Transport
   8,9-EET [cytosol] + ATP [cytosol] + H2O [cytosol] -> ADP [cytosol] + H+ [cytosol] + Pi [cytosol] + 8,9-EET [extracellular]
   Evidence: PMID 9831619, 5555776, 23104810 Closed in the default model.

2842. Transport of 9 (10)-Epome, Active Transport
   9(10)-EpOME [cytosol] + ATP [cytosol] + H2O [cytosol] -> ADP [cytosol] + H+ [cytosol] + Pi [cytosol] + 9(10)-EpOME [extracellular]
   Evidence: PMID 9831619, 5555776, 23104810 Closed in the default model.

2843. Transport of 9 (10)-Epome, Diffusion
   9(10)-EpOME [cytosol] <-> 9(10)-EpOME [extracellular]

2844. Transport of 12 (13)-Epome, FATP
   12(13)-EpOME [cytosol] + ATP [cytosol] + H2O [cytosol] -> ADP [cytosol] + H+ [cytosol] + Pi [cytosol] + 12(13)-EpOME [extracellular]
   Evidence: PMID 9831619, 5555776, 23104810 Closed in the default model.

2845. Transport of 12 (13)-Epome, Diffusion
   12(13)-EpOME [cytosol] <-> 12(13)-EpOME [extracellular]

2846. Transport of 6-Oxo-Prostaglandin F1Alpha, Intracellular
   6-oxo-prostaglandin F1alpha [endoplasmic reticulum] <-> 6-oxo-prostaglandin F1alpha [cytosol]

2847. Transport of 5Beta-Cholestane-3Alpha, 7Alpha, 12Alpha, 24S, 25-Pentol, Active Transport
   ATP [cytosol] + H2O [cytosol] + 5beta-cholestane-3alpha,7alpha,12alpha,24s,25-pentol [cytosol] -> ADP [cytosol] + H+ [cytosol] + Pi [cytosol] + 5beta-cholestane-3alpha,7alpha,12alpha,24s,25-pentol [extracellular]
   Genes: ABCB11 or ABCC3 or ABCC11 Closed in the default model.

Subsystem: Transport reactions